Lactobacillus fermentum strain MTCC 25067 (Tjmoutinho/Lactobacillus): Ubiquinone and other terpenoid-quinone biosynthesis
Organism: Limosilactobacillus fermentum
8 reactions and 7 genes.
The model file names no subsystems; reactions are grouped by the subsystem or pathway that their identifiers have in BiGG, VMH, KEGG or MetaCyc, so a group may be only a fragment of its pathway.

reaction | equation | compartment | EC | gene rule | PMID
rxn00527_c: L-Tyrosine:2-oxoglutarate aminotransferase | 2-Oxoglutarate + L-Tyrosine <-> L-Glutamate + p-hydroxyphenylpyruvate | cytosol | 2.6.1.1, 2.6.1.5, 2.6.1.57 | (1613_._155_._peg_._1133 or 1613_._155_._peg_._1165 or 1613_._155_._peg_._341 or 1613_._155_._peg_._969) or 1613_._155_._peg_._1165 or 1613_._155_._peg_._793 | -
rxn02832_c: (1R,6R)-6-hydroxy-2-succinylcyclohexa-2,4-diene-1-carboxylate hydrolyase (2-succinylbenzoate-forming) | SHCHC -> H2O + Succinylbenzoate | cytosol | 4.2.1.113 | 1613_._155_._peg_._1859 or 1613_._155_._peg_._1860 | -
rxn03893_c: all-trans-octaprenyl-diphosphate:4-hydroxybenzoate 3-octaprenyltransferase | 4-Hydroxybenzoate + Farnesylfarnesylgeraniol -> PPi + H+ + 3-Octaprenyl-4-hydroxybenzoate | cytosol | 2.5.1.-, 2.5.1.39 | - | -
rxn03393_c: 3-octaprenyl-4-hydroxybenzoate carboxy-lyase | H+ + 3-Octaprenyl-4-hydroxybenzoate -> CO2 + 2-Octaprenylphenol | cytosol | 4.1.1.- | - | -
rxn03397_c | S-Adenosyl-L-methionine + 2-Octaprenyl-6-methoxy-1,4-benzoquinone -> S-Adenosyl-homocysteine + H+ + 2-Octaprenyl-3-methyl-6-methoxy-1,4-benzoquinone | cytosol | 2.1.1.201 | - | -
rxn04139_c: 2-Octaprenyl-3-methyl-6-methoxy-1,4-benzoquinone ,NADPH2:oxygen oxidoreductase | NADPH + O2 + H+ + 2-Octaprenyl-3-methyl-6-methoxy-1,4-benzoquinone -> H2O + NADP + 2-Octaprenyl-3-methyl-5-hydroxy-6-methoxy-1,4-benzoquinone | cytosol | 1.14.13.- | - | -
rxn11946_c: 3-demethylubiquinone-9 3-o-methyltransferase | S-Adenosyl-L-methionine + 2-Octaprenyl-3-methyl-5-hydroxy-6-methoxy-1,4-benzoquinone -> S-Adenosyl-homocysteine + H+ + Ubiquinone-8 | cytosol | 2.1.1.64 | - | -
rxn03395_c: S-adenosyl-L-methionine:3-(all-trans-octaprenyl)benzene-1,2-diol 2-O-methyltransferase | S-Adenosyl-L-methionine + 2-Octaprenyl-6-hydroxyphenol -> S-Adenosyl-homocysteine + H+ + 2-Octaprenyl-6-methoxyphenol | cytosol | 2.1.1.222 | - | -

Genes: 1613_._155_._peg_._1133, 1613_._155_._peg_._1165, 1613_._155_._peg_._341, 1613_._155_._peg_._969, 1613_._155_._peg_._793, 1613_._155_._peg_._1859, 1613_._155_._peg_._1860